Cofactor and Prosthetic Group Biosynthesis in an organism or community that the file does not name
Subsystem of CH13-bin.12 (IdunBurgos/Enrichment_cultures_GEM_analysis), a genome-scale metabolic model of an organism or community that the file does not name. It holds 96 reactions and 69 genes.
The model file names no subsystems; reactions are grouped by the subsystem or pathway that their identifiers have in BiGG, VMH, KEGG or MetaCyc, so a group may be only a fragment of its pathway.

1. 4-amino-4-deoxychorismate synthase (ADCS), EC 2.6.1.85
   Chorismate + L-Glutamine → 4-amino-4-deoxychorismate + L-Glutamate  (cytosol)
   Genes: gene1294
   Rhea 11672, 11673; KEGG R01716; MetaNetX MNXR95440

2. 4-aminobenzoate synthase (ADCL), EC 4.1.3.38
   4-amino-4-deoxychorismate → 4-Aminobenzoate + H+ + Pyruvate  (cytosol)
   Genes: gene1294 or gene1681
   Rhea 16201, 16202; KEGG R05553; MetaNetX MNXR95436

3. Dihydropteroate synthase (DHPS2), EC 2.5.1.15
   4-Aminobenzoate + 6-hydroxymethyl-dihydropterin pyrophosphate → Dihydropteroate + Diphosphate  (cytosol)
   Genes: gene1505
   Rhea 19949, 19950; KEGG R03067; MetaNetX MNXR140085

4. Dihydrofolate synthase (DHFS), EC 6.3.2.12, 6.3.2.17
   ATP + Dihydropteroate + L-Glutamate → ADP + 7,8-Dihydrofolate + H+ + Phosphate  (cytosol)
   Genes: gene420
   Rhea 23584, 23585; KEGG R02237; MetaNetX MNXR140043

5. Dihydrofolate reductase (DHFR), EC 1.5.1.3
   7,8-Dihydrofolate + H+ + NADPH ⇌ NADP+ + 5,6,7,8-Tetrahydrofolate  (cytosol)
   Genes: gene1505 or gene154 or gene2066
   Rhea 15009, 15010; KEGG R00939; MetaNetX MNXR97401

6. 1-deoxy-D-xylulose 5-phosphate synthase (DXPS), EC 2.2.1.7
   Glyceraldehyde 3-phosphate + H+ + Pyruvate → CO2 + 1-deoxy-D-xylulose 5-phosphate  (cytosol)
   Genes: gene30
   Rhea 12605, 12606; KEGG R05636; MetaNetX MNXR97831

7. 1-deoxy-D-xylulose reductoisomerase (DXPRIi), EC 1.1.1.267
   1-deoxy-D-xylulose 5-phosphate + H+ + NADPH → 2-C-methyl-D-erythritol 4-phosphate + NADP+  (cytosol)
   Genes: gene1618
   Rhea 13717, 13718; KEGG R05688; MetaNetX MNXR97830

8. 2-C-methyl-D-erythritol 4-phosphate cytidylyltransferase (MEPCT), EC 2.7.7.60
   2-C-methyl-D-erythritol 4-phosphate + CTP + H+ → 4-(cytidine 5'-diphospho)-2-C-methyl-D-erythritol + Diphosphate  (cytosol)
   Genes: gene126
   Rhea 13429, 13430; KEGG R05633; MetaNetX MNXR96807

9. 4-(cytidine 5'-diphospho)-2-C-methyl-D-erythritol kinase (CDPMEK), EC 2.7.1.148
   4-(cytidine 5'-diphospho)-2-C-methyl-D-erythritol + ATP → 2-phospho-4-(cytidine 5'-diphospho)-2-C-methyl-D-erythritol + ADP + H+  (cytosol)
   Genes: gene1536
   Rhea 18437, 18438; KEGG R05634; MetaNetX MNXR96558

10. 2-C-methyl-D-erythritol 2,4-cyclodiphosphate synthase (MECDPS), EC 4.6.1.12
   2-phospho-4-(cytidine 5'-diphospho)-2-C-methyl-D-erythritol → 2-C-methyl-D-erythritol 2,4-cyclodiphosphate + CMP  (cytosol)
   Genes: gene1690
   Rhea 23864, 23865; KEGG R05637; MetaNetX MNXR101424

11. 2C-methyl-D-erythritol 2,4 cyclodiphosphate dehydratase (MECDPDH2)
   2-C-methyl-D-erythritol 2,4-cyclodiphosphate + NADH → 1-hydroxy-2-methyl-2-(E)-butenyl 4-diphosphate + H2O + NAD+  (cytosol)
   MetaNetX MNXR101448

12. 1-hydroxy-2-methyl-2-(E)-butenyl 4-diphosphate reductase (dmpp) (DMPPS), EC 1.17.1.2
   1-hydroxy-2-methyl-2-(E)-butenyl 4-diphosphate + H+ + NADH → Dimethylallyl diphosphate + H2O + NAD+  (cytosol)
   Genes: gene1356 or gene1639
   MetaNetX MNXR97524

13. Dimethylallyltranstransferase (DMATT), EC 2.5.1.1
   Dimethylallyl diphosphate + Isopentenyl diphosphate → Geranyl diphosphate + Diphosphate  (cytosol)
   Genes: gene31 or gene682
   Rhea 22408, 22409; KEGG R01658; MetaNetX MNXR97512

14. Geranyltranstransferase (GRTT), EC 2.5.1.10
   Geranyl diphosphate + Isopentenyl diphosphate → Farnesyl diphosphate + Diphosphate  (cytosol)
   Genes: gene31 or gene682
   Rhea 19361, 19362; KEGG R02003; MetaNetX MNXR99634

15. Octaprenyl pyrophosphate synthase (OCTDPS), EC 2.5.1.90
   Farnesyl diphosphate + 5 Isopentenyl diphosphate → All-trans-Octaprenyl diphosphate + 5 Diphosphate  (cytosol)
   Genes: gene682
   Rhea 27798, 27799; KEGG R09248; MetaNetX MNXR102153

16. 1,4-dihydroxy-2-naphthoate octaprenyltransferase (DHNAOT4), EC 2.5.1.74
   1,4-Dihydroxy-2-naphthoate + H+ + All-trans-Octaprenyl diphosphate → 2-Demethylmenaquinol 8 + CO2 + Diphosphate  (cytosol)
   Genes: gene1583 and gene1584
   Rhea 30099, 30100; MetaNetX MNXR97408

17. S-adenosylmethione:2-demthylmenaquinole methyltransferase (menaquinone 8) (AMMQLT8), EC 2.1.1.163
   2-Demethylmenaquinol 8 + S-Adenosyl-L-methionine → S-Adenosyl-L-homocysteine + H+ + Menaquinol 8  (cytosol)
   Genes: gene1585
   Rhea 30063, 30064; MetaNetX MNXR95819

18. Hydroxybenzoate octaprenyltransferase (HBZOPT), EC 2.5.1.39
   4-Hydroxybenzoate + All-trans-Octaprenyl diphosphate → 3-Octaprenyl-4-hydroxybenzoate + Diphosphate  (cytosol)
   Genes: gene1583
   Rhea 27782, 27783; KEGG R05615; MetaNetX MNXR100566

19. Octaprenyl-hydroxybenzoate decarboxylase (OPHBDC), EC 4.1.1.98
   3-Octaprenyl-4-hydroxybenzoate + H+ → 2-Octaprenylphenol + CO2  (cytosol)
   Genes: gene1584 or gene1884
   Rhea 27778, 27779; KEGG R04986; MetaNetX MNXR102201

20. 2-Octaprenylphenol hydroxylase (OPHHX)
   2-Octaprenylphenol + 0.5 O2 → 2-Octaprenyl-6-hydroxyphenol  (cytosol)
   MetaNetX MNXR102203

21. Undecaprenyl diphosphate synthase (UDCPDPS), EC 2.5.1.31
   Farnesyl diphosphate + 8 Isopentenyl diphosphate + H+ → 8 Diphosphate + Undecaprenyl diphosphate  (cytosol)
   Genes: gene1620
   MetaNetX MNXR105043

22. 1-hydroxy-2-methyl-2-(E)-butenyl 4-diphosphate reductase (ipdp) (IPDPS), EC 1.17.1.2
   1-hydroxy-2-methyl-2-(E)-butenyl 4-diphosphate + H+ + NADH → H2O + Isopentenyl diphosphate + NAD+  (cytosol)
   Genes: gene1356 or gene1639
   MetaNetX MNXR100874

23. Pyridoxine 5'-phosphate synthase (PDX5PS)
   1-deoxy-D-xylulose 5-phosphate + NAD+ + O-Phospho-4-hydroxy-L-threonine → CO2 + 2 H2O + H+ + NADH + Pyridoxine 5'-phosphate + Phosphate  (cytosol)
   Genes: gene2363 or (gene1149 and gene2363)
   MetaNetX MNXR102439

24. Pyridoxine 5'-phosphate oxidase (anaerboic (PDX5PO2)
   NAD+ + Pyridoxine 5'-phosphate → H+ + NADH + Pyridoxal 5'-phosphate  (cytosol)
   MetaNetX MNXR102437

25. D-alanine transaminase (ALATA_D2)
   D-Alanine + Pyridoxal 5'-phosphate → Pyridoxamine 5'-phosphate + Pyruvate  (cytosol)
   Genes: gene1010
   Rhea 28562, 28563; KEGG R01147; MetaNetX MNXR95697

26. Alanine transaminase (ALATA_L2)
   L-Alanine + Pyridoxal 5'-phosphate → Pyridoxamine 5'-phosphate + Pyruvate  (cytosol)
   Genes: gene1010
   Rhea 30023, 30024; MetaNetX MNXR95699

27. Thiazole phosphate synthesis (THZPSN)
   ATP + L-Cysteine + 1-deoxy-D-xylulose 5-phosphate + L-Tyrosine → 4-Hydroxy-benzyl alcohol + 4-Methyl-5-(2-phosphoethyl)-thiazole + L-Alanine + AMP + CO2 + H2O + H+ + Diphosphate  (cytosol)
   Genes: gene1784 and gene1785
   MetaNetX MNXR104858

28. Thiamine-phosphate diphosphorylase (TMPPP), EC 2.5.1.3
   2-Methyl-4-amino-5-hydroxymethylpyrimidine diphosphate + 4-Methyl-5-(2-phosphoethyl)-thiazole + H+ → Diphosphate + Thiamin monophosphate  (cytosol)
   Genes: gene1786
   Rhea 22328, 22329; KEGG R03223; MetaNetX MNXR104908

29. Thiamine-phosphate kinase (TMPK), EC 2.7.4.16
   ATP + Thiamin monophosphate → ADP + Thiamine diphosphate  (cytosol)
   Genes: gene404
   Rhea 15913, 15914; KEGG R00617; MetaNetX MNXR104907

30. 8-amino-7-oxononanoate synthase (AOXSr), EC 2.3.1.47
   L-Alanine + H+ + Pimeloyl-CoA ⇌ 8-Amino-7-oxononanoate + CO2 + CoA  (cytosol)
   Genes: gene1291
   Rhea 20712, 20713; KEGG R03210; MetaNetX MNXR95854

31. Adenosylmethionine-8-amino-7-oxononanoate transaminase (AMAOTr), EC 2.6.1.62
   8-Amino-7-oxononanoate + S-Adenosyl-L-methionine ⇌ S-Adenosyl-4-methylthio-2-oxobutanoate + 7,8-Diaminononanoate  (cytosol)
   Genes: gene1288
   Rhea 16861, 16862; KEGG R03231; MetaNetX MNXR95806

32. Dethiobiotin synthase (DBTS), EC 6.3.3.3
   ATP + CO2 + 7,8-Diaminononanoate → ADP + Dethiobiotin + 3 H+ + Phosphate  (cytosol)
   Genes: gene1287
   Rhea 15805, 15806; KEGG R03182; MetaNetX MNXR97180

33. Biotin synthase (ala-L producing) (BTS2)
   L-Cysteine + Dethiobiotin ⇌ L-Alanine + Biotin + 2 H+  (cytosol)
   MetaNetX MNXR96341

34. Glutamyl-tRNA synthetase (GLUTRS), EC 6.1.1.17, 6.1.1.24
   ATP + L-Glutamate + TRNA (Glu) → AMP + L-Glutamyl-tRNA(Glu) + Diphosphate  (cytosol)
   Genes: gene137 or gene89
   KEGG R05578; MetaNetX MNXR100295

35. Glutamyl-tRNA reductase (GLUTRR), EC 1.2.1.70
   L-Glutamyl-tRNA(Glu) + H+ + NADPH → L-Glutamate 1-semialdehyde + NADP+ + TRNA (Glu)  (cytosol)
   Genes: gene942
   KEGG R04109; MetaNetX MNXR100294

36. Glutamate-1-semialdehyde aminotransferase (G1SAT), EC 5.4.3.8
   L-Glutamate 1-semialdehyde ⇌ 5-Amino-4-oxopentanoate  (cytosol)
   Genes: gene1267
   Rhea 14265, 14266; KEGG R02272; MetaNetX MNXR99850

37. Porphobilinogen synthase (PPBNGS), EC 4.2.1.24
   2 5-Amino-4-oxopentanoate → 2 H2O + H+ + Porphobilinogen  (cytosol)
   Genes: gene915
   Rhea 24064, 24065; KEGG R00036; MetaNetX MNXR103095

38. Hydroxymethylbilane synthase (HMBS), EC 2.5.1.61, 4.3.1.8
   H2O + 4 Porphobilinogen → Hydroxymethylbilane + 4 Ammonium  (cytosol)
   Genes: gene941
   Rhea 13185, 13186; KEGG R00084; MetaNetX MNXR100658

39. Uroporphyrinogen-III synthase (UPP3S), EC 4.2.1.75
   Hydroxymethylbilane → H2O + Uroporphyrinogen III  (cytosol)
   Rhea 18965, 18966; KEGG R03165; MetaNetX MNXR105139

40. Uroporphyrinogen decarboxylase (uroporphyrinogen III) (UPPDC1), EC 4.1.1.37
   4 H+ + Uroporphyrinogen III → 4 CO2 + Coproporphyrinogen III  (cytosol)
   Genes: gene653
   Rhea 19865, 19866; KEGG R03197; MetaNetX MNXR105140

41. Coproporphyrinogen oxidase (O2 required) (CPPPGO), EC 1.3.3.3
   Coproporphyrinogen III + 2 H+ + O2 → 2 CO2 + 2 H2O + Protoporphyrinogen IX  (cytosol)
   Genes: gene1160
   Rhea 18257, 18258; KEGG R03220; MetaNetX MNXR96880

42. Protoporphyrinogen oxidase (aerobic) (PPPGO), EC 1.3.3.4
   1.5 O2 + Protoporphyrinogen IX → 3 H2O + Protoporphyrin  (cytosol)
   Genes: gene2193
   MetaNetX MNXR103128

43. Ferrochelatase (FCLT), EC 4.99.1.1
   Fe2+ + Protoporphyrin → 2 H+ + Protoheme  (cytosol)
   Genes: gene6
   Rhea 22584, 22585; KEGG R00310; MetaNetX MNXR99471

44. Oxygen Independent coproporphyrinogen-III oxidase (CPPPGO2), EC 1.3.98.3, 1.3.99.22
   2 S-Adenosyl-L-methionine + Coproporphyrinogen III → 2 CO2 + 2 5'-Deoxyadenosine + 2 L-Methionine + Protoporphyrinogen IX  (cytosol)
   Genes: gene1568
   Rhea 15425, 15426; KEGG R06895; MetaNetX MNXR96881

45. 5'-deoxyadenosine nuclosidase (5DOAN)
   5'-Deoxyadenosine + H2O → 5'-deoxyribose + Adenine  (cytosol)
   Rhea 29859, 29860; MetaNetX MNXR95069

46. O-Phospho-4-hydroxy-L-threonine:2-oxoglutarate aminotransferase (OHPBAT), EC 2.6.1.52
   L-Glutamate + 2-Oxo-3-hydroxy-4-phosphobutanoate ⇌ 2-Oxoglutarate + O-Phospho-4-hydroxy-L-threonine  (cytosol)
   Genes: gene2371
   Rhea 16573, 16574; KEGG R05085; MetaNetX MNXR102169

47. 4-amino-2-methyl-5-phosphomethylpyrimidine synthetase (AMPMS2)
   5-amino-1-(5-phospho-D-ribosyl)imidazole + H2O + NAD+ → 4-Amino-2-methyl-5-phosphomethylpyrimidine + 2 Formate + 3 H+ + NADH  (cytosol)
   Genes: gene1021
   MetaNetX MNXR142626

48. Phosphomethylpyrimidine kinase (PMPK), EC 2.7.4.7
   4-Amino-2-methyl-5-phosphomethylpyrimidine + ATP → 2-Methyl-4-amino-5-hydroxymethylpyrimidine diphosphate + ADP  (cytosol)
   Genes: gene1531
   MetaNetX MNXR143305

49. Aspartate 1-decarboxylase (ASP1DC), EC 4.1.1.11, 4.1.1.15
   L-Aspartate + H+ → Beta-Alanine + CO2  (cytosol)
   Genes: gene384
   Rhea 19497, 19498; KEGG R00489; MetaNetX MNXR96077

50. Pantothenate synthase (PANTS), EC 6.3.2.1
   Beta-Alanine + ATP + (R)-Pantoate → AMP + H+ + (R)-Pantothenate + Diphosphate  (cytosol)
   Genes: gene1109
   Rhea 10912, 10913; KEGG R02473; MetaNetX MNXR102345

51. Pantothenate kinase (PNTK), EC 2.7.1.33
   ATP + (R)-Pantothenate → D-4'-Phosphopantothenate + ADP + H+  (cytosol)
   Genes: gene325
   Rhea 16373, 16374; KEGG R03018; MetaNetX MNXR103050

52. Phosphopantothenate-cysteine ligase (PPNCL2), EC 6.3.2.5
   D-4'-Phosphopantothenate + CTP + L-Cysteine → N-((R)-4-Phosphopantothenoyl)-L-cysteine + CMP + H+ + Diphosphate  (cytosol)
   Genes: gene1636
   Rhea 19397, 19398; KEGG R04231; MetaNetX MNXR103119

53. Phosphopantothenoylcysteine decarboxylase (PPCDC), EC 4.1.1.36
   N-((R)-4-Phosphopantothenoyl)-L-cysteine + H+ → CO2 + Pantetheine 4'-phosphate  (cytosol)
   Genes: gene1636
   Rhea 16793, 16794; KEGG R03269; MetaNetX MNXR103098

54. Pantetheine-phosphate adenylyltransferase (PTPATi), EC 2.7.7.3
   ATP + H+ + Pantetheine 4'-phosphate → Dephospho-CoA + Diphosphate  (cytosol)
   Genes: gene413
   Rhea 19801, 19802; KEGG R03035; MetaNetX MNXR95892

55. L-aspartate oxidase (ASPO3)
   L-Aspartate + Ubiquinone-8 → H+ + Iminoaspartate + Ubiquinol-8  (cytosol)
   Genes: gene1091
   Rhea 28683, 28684; MetaNetX MNXR96091

56. Quinolinate synthase (QULNS), EC 2.5.1.72
   Dihydroxyacetone phosphate + Iminoaspartate → 2 H2O + Phosphate + Quinolinate  (cytosol)
   Genes: gene188
   Rhea 25888, 25889; KEGG R04292; MetaNetX MNXR103400

57. Nicotinate-nucleotide diphosphorylase (carboxylating) (NNDPR), EC 2.4.2.19
   2 H+ + 5-Phospho-alpha-D-ribose 1-diphosphate + Quinolinate → CO2 + Nicotinate D-ribonucleotide + Diphosphate  (cytosol)
   Genes: gene324
   Rhea 12733, 12734; KEGG R03348; MetaNetX MNXR101980

58. L-aspartate oxidase (ASPO4)
   L-Aspartate + Menaquinone 8 → H+ + Iminoaspartate + Menaquinol 8  (cytosol)
   Genes: gene1091
   Rhea 29191, 29192; MetaNetX MNXR96092

59. L-aspartate oxidase (ASPO5), EC 1.5.99
   L-Aspartate + Fumarate → H+ + Iminoaspartate + Succinate  (cytosol)
   Genes: gene1091
   Rhea 30043, 30044; MetaNetX MNXR96093

60. L-aspartate oxidase (ASPO6), EC 1.4.3.16
   L-Aspartate + O2 → Hydrogen peroxide + H+ + Iminoaspartate  (cytosol)
   Genes: gene1091
   Rhea 25876, 25877; KEGG R00481; MetaNetX MNXR96094

61. 6-carboxyhexanoate-CoA ligase (CHCOAL), EC 6.2.1.14
   ATP + CoA + Pimelate → AMP + Pimeloyl-CoA + Diphosphate  (cytosol)
   Rhea 14781, 14782; KEGG R03209; MetaNetX MNXR96667

62. 3,4-Dihydroxy-2-butanone-4-phosphate synthase (DB4PS), EC 4.1.99.12
   D-Ribulose 5-phosphate → 3,4-dihydroxy-2-butanone 4-phosphate + Formate  (cytosol)
   Genes: gene1858
   KEGG R07281; MetaNetX MNXR97178

63. Riboflavin synthase (RBFSa), EC 2.5.1.78, 2.5.1.9
   4-(1-D-Ribitylamino)-5-aminouracil + 3,4-dihydroxy-2-butanone 4-phosphate → 6,7-Dimethyl-8-(1-D-ribityl)lumazine + 2 H2O + Phosphate  (cytosol)
   Genes: gene1857 or gene1859 or (gene1857 and gene1859)
   KEGG R04457; MetaNetX MNXR97501

64. Riboflavin synthase (RBFSb), EC 2.5.1.9
   2 6,7-Dimethyl-8-(1-D-ribityl)lumazine → 4-(1-D-Ribitylamino)-5-aminouracil + Riboflavin C17H20N4O6  (cytosol)
   Genes: gene1857 or (gene1857 and gene1859)
   Rhea 20772, 20773; KEGG R00066; MetaNetX MNXR103430

65. Riboflavin kinase (RBFK), EC 2.7.1.26
   ATP + Riboflavin C17H20N4O6 → ADP + FMN C17H19N4O9P + H+  (cytosol)
   Genes: gene176
   Rhea 14357, 14358; KEGG R00549; MetaNetX MNXR103429

66. FMN adenylyltransferase (FMNAT), EC 2.7.7.2
   ATP + FMN C17H19N4O9P + H+ → FAD + Diphosphate  (cytosol)
   Genes: gene176
   Rhea 17237, 17238; KEGG R00161; MetaNetX MNXR95501

67. Erythrose 4-phosphate dehydrogenase (E4PD), EC 1.2.1.72
   D-Erythrose 4-phosphate + H2O + NAD+ ⇌ 4-Phospho-D-erythronate + 2 H+ + NADH  (cytosol)
   Genes: gene2160
   Rhea 12056, 12057; KEGG R01825; MetaNetX MNXR97842

68. Erythronate 4-phosphate (4per) dehydrogenase (PERD), EC 1.1.1.290
   4-Phospho-D-erythronate + NAD+ ⇌ H+ + NADH + 2-Oxo-3-hydroxy-4-phosphobutanoate  (cytosol)
   Genes: gene268
   Rhea 18829, 18830; KEGG R04210; MetaNetX MNXR102495

69. Fe(III) reduction (FE3Ri)
   FADH2 + 2 Iron (Fe3+) → FAD + 2 Fe2+ + 2 H+  (cytosol)
   Rhea 30155, 30156; MetaNetX MNXR99524

70. GDP diphosphokinase (GDPDPK), EC 2.7.6.5
   ATP + GDP → AMP + H+ + Guanosine 3',5'-bis(diphosphate)  (cytosol)
   Genes: gene1748
   Rhea 28098, 28099; MetaNetX MNXR100088

71. Guanosine-3',5'-bis(diphosphate) 3'-diphosphatase (PPGPPDP), EC 3.1.7.2
   H2O + Guanosine 3',5'-bis(diphosphate) → GDP + Diphosphate  (cytosol)
   Genes: gene1748
   Rhea 14253, 14254; KEGG R00336; MetaNetX MNXR103109

72. GTP cyclohydrolase I (GTPCI), EC 3.5.4.16
   GTP + H2O → 2-Amino-4-hydroxy-6-(erythro-1,2,3-trihydroxypropyl)dihydropteridine triphosphate + Formate + H+  (cytosol)
   Genes: gene704
   Rhea 17473, 17474; KEGG R00424; MetaNetX MNXR100453

73. Dihydroneopterin triphosphate pyrophosphatase (DNTPPA), EC 3.6.1.67
   2-Amino-4-hydroxy-6-(erythro-1,2,3-trihydroxypropyl)dihydropteridine triphosphate + H2O → Dihydroneopterin monophosphate + H+ + Diphosphate  (cytosol)
   Genes: gene1796
   Rhea 25302, 25303; KEGG R04638; MetaNetX MNXR97680

74. Dihydroneopterin monophosphate dephosphorylase (DNMPPA), EC 3.6.1.-
   Dihydroneopterin monophosphate + H2O → Dihydroneopterin + Phosphate  (cytosol)
   Genes: gene1796
   Rhea 25306, 25307; KEGG R04621; MetaNetX MNXR126238

75. Dihydroneopterin aldolase reversible (DHNPA2r), EC 4.1.2.25
   Dihydroneopterin ⇌ 6-hydroxymethyl dihydropterin + Glycolaldehyde  (cytosol)
   Rhea 10540, 10541; KEGG R03504; MetaNetX MNXR125603

76. GTP cyclohydrolase II (25drapp) (GTPCII2), EC 3.5.4.25
   GTP + 3 H2O → 2,5-Diamino-6-(ribosylamino)-4-(3H)-pyrimidinone 5'-phosphate + Formate + 2 H+ + Diphosphate  (cytosol)
   Genes: gene1858
   Rhea 23704, 23705; KEGG R00425; MetaNetX MNXR100455

77. Diaminohydroxyphosphoribosylaminopryrimidine deaminase (25drapp) (DHPPDA2), EC 3.5.4.26
   2,5-Diamino-6-(ribosylamino)-4-(3H)-pyrimidinone 5'-phosphate + H2O + H+ → 5-Amino-6-(5'-phosphoribosylamino)uracil + Ammonium  (cytosol)
   Genes: gene2330
   Rhea 21868, 21869; KEGG R03459; MetaNetX MNXR97435

78. 5-amino-6-(5-phosphoribosylamino)uracil reductase (APRAUR), EC 1.1.1.193
   5-Amino-6-(5'-phosphoribosylamino)uracil + H+ + NADPH → 5-Amino-6-(5'-phosphoribitylamino)uracil + NADP+  (cytosol)
   Genes: gene2330
   Rhea 17845, 17846; KEGG R03458; MetaNetX MNXR95898

79. Pyrimidine phosphatase (PMDPHT), EC 3.1.3.-, 3.1.3.104
   5-Amino-6-(5'-phosphoribitylamino)uracil + H2O → 4-(1-D-Ribitylamino)-5-aminouracil + Phosphate  (cytosol)
   Rhea 25197, 25198; KEGG R07280; MetaNetX MNXR96145

80. GTP diphosphokinase (GTPDPK), EC 2.7.6.5
   ATP + GTP → AMP + Guanosine 3'-diphosphate 5'-triphosphate + H+  (cytosol)
   Genes: gene1748
   Rhea 22088, 22089; KEGG R00429; MetaNetX MNXR100457

81. Guanosine-5'-triphosphate,3'-diphosphate diphosphatase (GTPDPDP), EC 3.6.1.11, 3.6.1.40
   Guanosine 3'-diphosphate 5'-triphosphate + H2O → H+ + Phosphate + Guanosine 3',5'-bis(diphosphate)  (cytosol)
   Rhea 13073, 13074; KEGG R03409; MetaNetX MNXR100099

82. Hydroxymethylpyrimidine kinase (ATP) (HMPK1), EC 2.7.1.49
   4-Amino-5-hydroxymethyl-2-methylpyrimidine + ATP → 4-Amino-2-methyl-5-phosphomethylpyrimidine + ADP + H+  (cytosol)
   Genes: gene1531
   MetaNetX MNXR143164

83. Isochorismate synthase (ICHORS), EC 5.4.4.2
   Chorismate ⇌ Isochorismate  (cytosol)
   Rhea 18985, 18986; KEGG R01717; MetaNetX MNXR100784

84. Isochorismatase (ICHORT), EC 3.3.2.1
   H2O + Isochorismate → 2,3-Dihydro-2,3-dihydroxybenzoate + Pyruvate  (cytosol)
   Rhea 11112, 11113; KEGG R03037; MetaNetX MNXR100785

85. 2,3-dihydro-2,3-dihydroxybenzoate dehydrogenase (DHBD), EC 1.3.1.28
   2,3-Dihydro-2,3-dihydroxybenzoate + NAD+ ⇌ 2,3-Dihydroxybenzoate + H+ + NADH  (cytosol)
   Genes: gene100
   Rhea 23824, 23825; KEGG R01505; MetaNetX MNXR97368

86. L threonine kinase (LTHRK), EC 2.7.1.177
   ATP + L-Threonine → ADP + H+ + L-Threonine O-3-phosphate  (cytosol)
   Genes: gene494
   Rhea 33707, 33708; KEGG R06531; MetaNetX MNXR101251

87. 3-methyl-2-oxobutanoate hydroxymethyltransferase (MOHMT), EC 2.1.2.11
   3-Methyl-2-oxobutanoate + H2O + 5,10-Methylenetetrahydrofolate → 2-Dehydropantoate + 5,6,7,8-Tetrahydrofolate  (cytosol)
   Genes: gene194
   Rhea 11824, 11825; KEGG R01226; MetaNetX MNXR101702

88. 2-dehydropantoate 2-reductase (DPR), EC 1.1.1.169
   2-Dehydropantoate + H+ + NADPH → NADP+ + (R)-Pantoate  (cytosol)
   Genes: gene749
   Rhea 16233, 16234; KEGG R02472; MetaNetX MNXR97779

89. NAD diphosphatase (NADDP), EC 3.6.1.22, 3.6.1.9
   H2O + NAD+ → AMP + 2 H+ + NMN  (cytosol)
   Genes: gene1542
   Rhea 11800, 11801; KEGG R00103; MetaNetX MNXR101861

90. Nicotinamide-nucleotide amidase (NMNDA), EC 3.5.1.42
   H2O + NMN → Ammonium + Nicotinate D-ribonucleotide  (cytosol)
   Genes: gene1027
   Rhea 12400, 12401; KEGG R02322; MetaNetX MNXR101969

91. NAD kinase (NADK), EC 2.7.1.23
   ATP + NAD+ → ADP + H+ + NADP+  (cytosol)
   Genes: gene770
   Rhea 18629, 18630; KEGG R00104; MetaNetX MNXR101882

92. Ribosylnicotinamide kinase (RNMK), EC 2.7.1.22
   ATP + N Ribosylnicotinamide → ADP + H+ + NMN  (cytosol)
   Rhea 14017, 14018; KEGG R02324; MetaNetX MNXR104069

93. Tyrosine lyase (TYRL), EC 4.1.99.19
   S-Adenosyl-L-methionine + NADPH + L-Tyrosine → P-Cresol + 5'-Deoxyadenosine + Dehydroglycine + H+ + L-Methionine + NADP+  (cytosol)
   Genes: gene1785
   Rhea 26361, 26362; MetaNetX MNXR104993

94. O-succinylbenzoate-CoA synthase (SUCBZS), EC 4.2.1.113
   2-Succinyl-6-hydroxy-2,4-cyclohexadiene-1-carboxylate → H2O + O-Succinylbenzoate  (cytosol)
   Rhea 10196, 10197; KEGG R04031; MetaNetX MNXR108605

95. O-succinylbenzoate-CoA ligase (SUCBZL), EC 6.2.1.26
   ATP + CoA + O-Succinylbenzoate → AMP + Diphosphate + O-Succinylbenzoyl-CoA  (cytosol)
   Rhea 17009, 17010; KEGG R04030; MetaNetX MNXR104612

96. Naphthoate synthase (NPHS), EC 4.1.3.36
   O-Succinylbenzoyl-CoA → CoA + 1,4-Dihydroxy-2-naphthoate  (cytosol)
   Rhea 15525, 15526; KEGG R04150; MetaNetX MNXR102012

Genes: gene1294, gene1681, gene1010, gene1288, gene1585, gene1021, gene1291, gene2330, gene384, gene1091, gene1536, gene1160, gene1568, gene1858, gene1287, gene100, gene1505, gene154, gene2066, gene420, gene1583, gene1584, gene31, gene682, gene1356, gene1639, gene1796, gene749, gene1618, gene30, gene2160, gene6, gene176, gene1267, gene1748, gene942, gene137, gene89, gene704, gene941, gene1531, gene494, gene1690, gene126, gene194, gene1542, gene770, gene1027, gene324, gene2371, gene1884, gene1109, gene2363, gene1149, gene268, gene325, gene915, gene1636, gene2193, gene413, gene188, gene1857, gene1859, gene1784, gene1785, gene404, gene1786, gene1620, gene653